Metabolic pathways - Candidatus Methylomirabilis oxygeniifera (part 3 of 6)
KEGG pathway mox01100
Organism: Candidatus Methylomirabilis oxygeniifera (Prokaryotes > Bacteria > Bacteria incertae sedis > Methylomirabilis)
Derived from the reference map by orthology, which does not show that the pathway is active here.

Methionine salvage pathway (module M00034, partly present)
11) 4-Methylthio-2-oxobutanoic acid => L-Methionine. Reaction R07396 or R12507. No gene is listed for this step.

KDO2-lipid A biosynthesis, Raetz pathway, LpxL-LpxM type (module M00060, partly present)
1) UDP-N-acetyl-alpha-D-glucosamine <=> UDP-3-O-(3-hydroxytetradecanoyl)-N-acetylglucosamine. (3R)-3-Hydroxytetradecanoyl-[acyl-carrier protein] + UDP-N-acetyl-alpha-D-glucosamine <=> Acyl-carrier protein + UDP-3-O-(3-hydroxytetradecanoyl)-N-acetylglucosamine (R04567, EC 2.3.1.129). Catalysed by UDP-N-acetylglucosamine acyltransferase: lpxA (DAMO_1649).
2) UDP-3-O-(3-hydroxytetradecanoyl)-N-acetylglucosamine <=> UDP-3-O-(3-hydroxytetradecanoyl)-D-glucosamine. UDP-3-O-(3-hydroxytetradecanoyl)-N-acetylglucosamine + H2O <=> UDP-3-O-(3-hydroxytetradecanoyl)-D-glucosamine + Acetate (R04587, EC 3.5.1.108). Catalysed by UDP-3-O-[3-hydroxymyristoyl] N-acetylglucosamine deacetylase: lpxC (DAMO_2751).
3) UDP-3-O-(3-hydroxytetradecanoyl)-D-glucosamine <=> UDP-2,3-bis(3-hydroxytetradecanoyl)glucosamine. UDP-3-O-(3-hydroxytetradecanoyl)-D-glucosamine + (3R)-3-Hydroxytetradecanoyl-[acyl-carrier protein] <=> UDP-2,3-bis(3-hydroxytetradecanoyl)glucosamine + Acyl-carrier protein (R04550, EC 2.3.1.191). Catalysed by UDP-3-O-[3-hydroxymyristoyl] glucosamine N-acyltransferase: lpxD (DAMO_1651).
4) UDP-2,3-bis(3-hydroxytetradecanoyl)glucosamine <=> Lipid X. UDP-2,3-bis(3-hydroxytetradecanoyl)glucosamine + H2O <=> UMP + Lipid X (R04549, EC 3.6.1.54). Catalysed by UDP-2,3-diacylglucosamine hydrolase: DAMO_1648.
5) UDP-2,3-bis(3-hydroxytetradecanoyl)glucosamine + Lipid X <=> Lipid A disaccharide. UDP-2,3-bis(3-hydroxytetradecanoyl)glucosamine + Lipid X <=> UDP + Lipid A disaccharide (R04606, EC 2.4.1.182). Catalysed by lipid-A-disaccharide synthase: lpxB (DAMO_1646).
6) Lipid A disaccharide <=> 2,3,2'3'-Tetrakis(3-hydroxytetradecanoyl)-D-glucosaminyl-1,6-beta-D-glucosamine 1,4'-bisphosphate. ATP + Lipid A disaccharide <=> ADP + 2,3,2'3'-Tetrakis(3-hydroxytetradecanoyl)-D-glucosaminyl-1,6-beta-D-glucosamine 1,4'-bisphosphate (R04657, EC 2.7.1.130). Catalysed by tetraacyldisaccharide 4'-kinase: lpxK (DAMO_1643).
7) 2,3,2'3'-Tetrakis(3-hydroxytetradecanoyl)-D-glucosaminyl-1,6-beta-D-glucosamine 1,4'-bisphosphate <=> 3-Deoxy-D-manno-octulosonyl-lipid IV(A). 2,3,2'3'-Tetrakis(3-hydroxytetradecanoyl)-D-glucosaminyl-1,6-beta-D-glucosamine 1,4'-bisphosphate + CMP-3-deoxy-D-manno-octulosonate <=> 3-Deoxy-D-manno-octulosonyl-lipid IV(A) + CMP (R04658, EC 2.4.99.12). Catalysed by 3-deoxy-D-manno-octulosonic-acid transferase: kdtA (DAMO_1644).
8) 3-Deoxy-D-manno-octulosonyl-lipid IV(A) <=> KDO2-lipid IVA. 3-Deoxy-D-manno-octulosonyl-lipid IV(A) + CMP-3-deoxy-D-manno-octulosonate <=> KDO2-lipid IVA + CMP (R05074, EC 2.4.99.13). Catalysed by 3-deoxy-D-manno-octulosonic-acid transferase: kdtA.
9) KDO2-lipid IVA <=> Lauroyl-KDO2-lipid IV(A). Dodecanoyl-[acyl-carrier protein] + KDO2-lipid IVA <=> Lauroyl-KDO2-lipid IV(A) + Acyl-carrier protein (R05146, EC 2.3.1.241). Catalysed by Kdo2-lipid IVA lauroyltransferase/acyltransferase: DAMO_1642.
10) Lauroyl-KDO2-lipid IV(A) <=> KDO2-lipid A. Reaction R05075. No gene is listed for this step.

Riboflavin biosynthesis, plants and bacteria, GTP => riboflavin/FMN/FAD (module M00125, partly present)
1) GTP <=> 2,5-Diamino-6-(5-phospho-D-ribosylamino)pyrimidin-4(3H)-one. GTP + 4 H2O <=> Formate + 2,5-Diamino-6-(5-phospho-D-ribosylamino)pyrimidin-4(3H)-one + 2 Orthophosphate (R00425, EC 3.5.4.25). Catalysed by 3,4-dihydroxy 2-butanone 4-phosphate synthase / GTP cyclohydrolase II: ribBA (DAMO_1428).
2) 2,5-Diamino-6-(5-phospho-D-ribosylamino)pyrimidin-4(3H)-one <=> 5-Amino-6-(5'-phosphoribosylamino)uracil. 2,5-Diamino-6-(5-phospho-D-ribosylamino)pyrimidin-4(3H)-one + H2O <=> 5-Amino-6-(5'-phosphoribosylamino)uracil + Ammonia (R03459, EC 3.5.4.26). Catalysed by diaminohydroxyphosphoribosylaminopyrimidine deaminase / 5-amino-6-(5-phosphoribosylamino)uracil reductase: ribD (DAMO_1426).
3) 5-Amino-6-(5'-phosphoribosylamino)uracil <=> 5-Amino-6-(5'-phospho-D-ribitylamino)uracil. 5-Amino-6-(5'-phospho-D-ribitylamino)uracil + NADP+ <=> 5-Amino-6-(5'-phosphoribosylamino)uracil + NADPH + H+ (R03458, EC 1.1.1.193). Catalysed by diaminohydroxyphosphoribosylaminopyrimidine deaminase / 5-amino-6-(5-phosphoribosylamino)uracil reductase: ribD.
4) 5-Amino-6-(5'-phospho-D-ribitylamino)uracil <=> 5-Amino-6-(1-D-ribitylamino)uracil. Reaction R07280. No gene is listed for this step.
5) New starting compound: D-Ribulose 5-phosphate <=> L-3,4-Dihydroxybutan-2-one 4-phosphate. D-Ribulose 5-phosphate <=> L-3,4-Dihydroxybutan-2-one 4-phosphate + Formate (R07281, EC 4.1.99.12). Catalysed by 3,4-dihydroxy 2-butanone 4-phosphate synthase / GTP cyclohydrolase II: ribBA.
6) 5-Amino-6-(1-D-ribitylamino)uracil + L-3,4-Dihydroxybutan-2-one 4-phosphate <=> 6,7-Dimethyl-8-(D-ribityl)lumazine. 5-Amino-6-(1-D-ribitylamino)uracil + L-3,4-Dihydroxybutan-2-one 4-phosphate <=> 6,7-Dimethyl-8-(D-ribityl)lumazine + 2 H2O + Orthophosphate (R04457, EC 2.5.1.78). Catalysed by 6,7-dimethyl-8-ribityllumazine synthase: ribH (DAMO_1429).
7) 6,7-Dimethyl-8-(D-ribityl)lumazine <=> Riboflavin. 2 6,7-Dimethyl-8-(D-ribityl)lumazine <=> Riboflavin + 5-Amino-6-(1-D-ribitylamino)uracil (R00066, EC 2.5.1.9). Catalysed by riboflavin synthase: ribC (DAMO_1427).
8) Riboflavin <=> FMN. ATP + Riboflavin <=> ADP + FMN (R00549, EC 2.7.1.26). Catalysed by riboflavin kinase / FMN adenylyltransferase: DAMO_0579.
9) FMN <=> FAD. ATP + FMN <=> Diphosphate + FAD (R00161, EC 2.7.7.2). Catalysed by riboflavin kinase / FMN adenylyltransferase: DAMO_0579.

Deoxyribonucleotide biosynthesis, ADP/GDP/CDP/UDP => dATP/dGTP/dCTP/dUTP (module M00053, partly present)
1) ADP <=> dADP. dADP + Thioredoxin disulfide + H2O <=> Thioredoxin + ADP (R02017, EC 1.17.4.1). Catalysed by ribonucleoside-diphosphate reductase alpha chain: DAMO_1179.
2) dADP <=> dATP. ATP + dADP <=> ADP + dATP (R01137, EC 2.7.4.6). Catalysed by nucleoside-diphosphate kinase: ndk.
3) New starting compound: GDP <=> dGDP. dGDP + Thioredoxin disulfide + H2O <=> GDP + Thioredoxin (R02019, EC 1.17.4.1). Catalysed by ribonucleoside-diphosphate reductase alpha chain: DAMO_1179.
4) dGDP <=> dGTP. ATP + dGDP <=> ADP + dGTP (R01857, EC 2.7.4.6). Catalysed by nucleoside-diphosphate kinase: ndk.
5) New starting compound: CDP <=> dCDP. dCDP + Thioredoxin disulfide + H2O <=> Thioredoxin + CDP (R02024, EC 1.17.4.1). Catalysed by ribonucleoside-diphosphate reductase alpha chain: DAMO_1179.
6) dCDP <=> dCTP. ATP + dCDP <=> ADP + dCTP (R02326, EC 2.7.4.6). Catalysed by nucleoside-diphosphate kinase: ndk.
7) New starting compound: UDP <=> dUDP. dUDP + Thioredoxin disulfide + H2O <=> Thioredoxin + UDP (R02018, EC 1.17.4.1). Catalysed by ribonucleoside-diphosphate reductase alpha chain: DAMO_1179.
8) dUDP <=> dUTP. ATP + dUDP <=> ADP + dUTP (R02331, EC 2.7.4.6). Catalysed by nucleoside-diphosphate kinase: ndk.

Heme biosynthesis, bacteria, glutamyl-tRNA => coproporphyrin III => heme (module M00926, partly present)
1) L-Glutamyl-tRNA(Glu) <=> (S)-4-Amino-5-oxopentanoate. Reaction R04109 (hemA), as in step 2 of module M00121.
2) (S)-4-Amino-5-oxopentanoate <=> 5-Aminolevulinate. Reaction R02272 (hemL), as in step 3 of module M00121.
3) 5-Aminolevulinate <=> Porphobilinogen. Reaction R00036 (hemB), as in step 4 of module M00121.
4) Porphobilinogen <=> Hydroxymethylbilane. Reaction R00084 (hemC), as in step 5 of module M00121.
5) Hydroxymethylbilane <=> Uroporphyrinogen III. Reaction R03165 (DAMO_1081), as in step 6 of module M00121.
6) Uroporphyrinogen III <=> Coproporphyrinogen III. Reaction R03197 (DAMO_3033), as in step 7 of module M00121.
7) Coproporphyrinogen III <=> Coproporphyrin III. Coproporphyrinogen III + 3 Oxygen <=> Coproporphyrin III + 3 Hydrogen peroxide (R04178, EC 1.3.3.15). Catalysed by protoporphyrinogen/coproporphyrinogen III oxidase: DAMO_3035.
8) Coproporphyrin III <=> Fe-coproporphyrin III. Fe-coproporphyrin III + 2 H+ <=> Coproporphyrin III + Fe2+ (R11329, EC 4.99.1.9). Catalysed by protoporphyrin/coproporphyrin ferrochelatase: DAMO_3034.
9) Fe-coproporphyrin III <=> Heme. Reaction R11522. No gene is listed for this step.

Thiamine biosynthesis, prokaryotes, AIR (+ DXP/glycine) => TMP/TPP (module M00895, partly present)
1) Sulfur-carrier protein <=> Adenylyl-[sulfur-carrier protein]. Reaction R07459. No gene is listed for this step.
2) Adenylyl-[sulfur-carrier protein] <=> Thiocarboxy-[sulfur-carrier protein]. [Enzyme]-S-sulfanylcysteine + Adenylyl-[sulfur-carrier protein] + Reduced acceptor <=> AMP + Thiocarboxy-[sulfur-carrier protein] + [Enzyme]-cysteine + Acceptor (R07461, EC 2.8.1.4). Catalysed by tRNA uracil 4-sulfurtransferase: thiI (DAMO_2787).
3) New starting compound: Glycine <=> Iminoglycine. Glycine + Oxygen <=> Iminoglycine + Hydrogen peroxide (R07463, EC 1.4.3.19). Catalysed by glycine oxidase: DAMO_1161.
4) 1-Deoxy-D-xylulose 5-phosphate + Iminoglycine + Thiocarboxy-[sulfur-carrier protein] <=> 2-[(2R,5Z)-2-Carboxy-4-methylthiazol-5(2H)-ylidene]ethyl phosphate. 1-Deoxy-D-xylulose 5-phosphate + Iminoglycine + Thiocarboxy-[sulfur-carrier protein] <=> 2-[(2R,5Z)-2-Carboxy-4-methylthiazol-5(2H)-ylidene]ethyl phosphate + Sulfur-carrier protein + 2 H2O (R10247, EC 2.8.1.10). Catalysed by thiazole synthase: thiG (DAMO_2565).
5) 2-[(2R,5Z)-2-Carboxy-4-methylthiazol-5(2H)-ylidene]ethyl phosphate <=> 2-(2-Carboxy-4-methylthiazol-5-yl)ethyl phosphate. Reaction R09977. No gene is listed for this step.
6) New starting compound: Aminoimidazole ribotide <=> 4-Amino-2-methyl-5-(phosphooxymethyl)pyrimidine. Aminoimidazole ribotide + S-Adenosyl-L-methionine <=> 4-Amino-2-methyl-5-(phosphooxymethyl)pyrimidine + 5'-Deoxyadenosine + L-Methionine + Formate + CO (R03472, EC 4.1.99.17). Catalysed by phosphomethylpyrimidine synthase: thiC (DAMO_1575).
7) 4-Amino-2-methyl-5-(phosphooxymethyl)pyrimidine <=> 4-Amino-5-hydroxymethyl-2-methylpyrimidine diphosphate. ATP + 4-Amino-2-methyl-5-(phosphooxymethyl)pyrimidine <=> ADP + 4-Amino-5-hydroxymethyl-2-methylpyrimidine diphosphate (R04509, EC 2.7.4.7). Catalysed by hydroxymethylpyrimidine/phosphomethylpyrimidine kinase: thiD (DAMO_0715).
8) 4-Amino-5-hydroxymethyl-2-methylpyrimidine diphosphate + 2-(2-Carboxy-4-methylthiazol-5-yl)ethyl phosphate <=> Thiamin monophosphate. 4-Amino-5-hydroxymethyl-2-methylpyrimidine diphosphate + 2-(2-Carboxy-4-methylthiazol-5-yl)ethyl phosphate <=> Thiamin monophosphate + Diphosphate + CO2 (R10712, EC 2.5.1.3). Catalysed by thiamine-phosphate pyrophosphorylase: thiE (DAMO_1399), DAMO_2564.
9) Thiamin monophosphate <=> Thiamin diphosphate. ATP + Thiamin monophosphate <=> ADP + Thiamin diphosphate (R00617, EC 2.7.4.16). Catalysed by thiamine-monophosphate kinase: DAMO_2184.

PreQ1 biosynthesis, GTP => 7-Aminomethyl-7-deazaguanine (module M00988, partly present)
1) GTP <=> Formamidopyrimidine nucleoside triphosphate. GTP + H2O <=> Formamidopyrimidine nucleoside triphosphate (R00428, EC 3.5.4.16). Catalysed by GTP cyclohydrolase IA: folE (DAMO_0692).
2) Formamidopyrimidine nucleoside triphosphate <=> 2,5-Diaminopyrimidine nucleoside triphosphate. Formamidopyrimidine nucleoside triphosphate + H2O <=> 2,5-Diaminopyrimidine nucleoside triphosphate + Formate (R05046, EC 3.5.4.16). Catalysed by GTP cyclohydrolase IA: folE.
3) 2,5-Diaminopyrimidine nucleoside triphosphate <=> 2,5-Diamino-6-(5'-triphosphoryl-3',4'-trihydroxy-2'-oxopentyl)-amino-4-oxopyrimidine (R05048, EC 3.5.4.16). Catalysed by GTP cyclohydrolase IA: folE.
4) 2,5-Diamino-6-(5'-triphosphoryl-3',4'-trihydroxy-2'-oxopentyl)-amino-4-oxopyrimidine <=> 7,8-Dihydroneopterin 3'-triphosphate. 7,8-Dihydroneopterin 3'-triphosphate + H2O <=> 2,5-Diamino-6-(5'-triphosphoryl-3',4'-trihydroxy-2'-oxopentyl)-amino-4-oxopyrimidine (R04639, EC 3.5.4.16). Catalysed by GTP cyclohydrolase IA: folE.
5) 7,8-Dihydroneopterin 3'-triphosphate <=> 6-Carboxy-5,6,7,8-tetrahydropterin. Reaction R09959. No gene is listed for this step.
6) 6-Carboxy-5,6,7,8-tetrahydropterin <=> 7-Carboxy-7-carbaguanine. 6-Carboxy-5,6,7,8-tetrahydropterin <=> 7-Carboxy-7-carbaguanine + Ammonia (R10002, EC 4.3.99.3). Catalysed by 7-carboxy-7-deazaguanine synthase: DAMO_3114.
7) 7-Carboxy-7-carbaguanine <=> 7-Cyano-7-carbaguanine. 2 ATP + Ammonia + 7-Carboxy-7-carbaguanine <=> 2 AMP + 2 Diphosphate + 7-Cyano-7-carbaguanine (R09978, EC 6.3.4.20). Catalysed by 7-cyano-7-deazaguanine synthase: queC (DAMO_3113).
8) 7-Cyano-7-carbaguanine <=> 7-Aminomethyl-7-carbaguanine. 7-Aminomethyl-7-carbaguanine + 2 NADP+ <=> 7-Cyano-7-carbaguanine + 2 NADPH + 2 H+ (R07605, EC 1.7.1.13). Catalysed by 7-cyano-7-deazaguanine reductase: queF (DAMO_1263).

De novo pyrimidine biosynthesis, glutamine (+ PRPP) => UMP (module M00051, partly present)
1) L-Glutamine <=> Carbamoyl phosphate. Reaction R00575 (carB, carA), as in step 2 of module M00978.
2) Carbamoyl phosphate <=> N-Carbamoyl-L-aspartate. Carbamoyl phosphate + L-Aspartate <=> Orthophosphate + N-Carbamoyl-L-aspartate (R01397, EC 2.1.3.2). Catalysed by aspartate carbamoyltransferase catalytic subunit: pyrB (DAMO_2138).
3) N-Carbamoyl-L-aspartate <=> (S)-Dihydroorotate. (S)-Dihydroorotate + H2O <=> N-Carbamoyl-L-aspartate (R01993, EC 3.5.2.3). Catalysed by dihydroorotase: pyrC (DAMO_2139).
4) (S)-Dihydroorotate <=> Orotate. (S)-Dihydroorotate + NAD+ <=> Orotate + H+ + NADH (R01869, EC 1.3.1.14). Catalysed by dihydroorotate dehydrogenase electron transfer subunit: DAMO_2143; dihydroorotate dehydrogenase (NAD+) catalytic subunit: pyrD (DAMO_2146).
5) Orotate + 5-Phospho-alpha-D-ribose 1-diphosphate <=> Orotidine 5'-phosphate. Orotidine 5'-phosphate + Diphosphate <=> Orotate + 5-Phospho-alpha-D-ribose 1-diphosphate (R01870, EC 2.4.2.10). Catalysed by orotate phosphoribosyltransferase: pyrE (DAMO_0442), DAMO_2646.
6) Orotidine 5'-phosphate <=> UMP. Orotidine 5'-phosphate <=> UMP + CO2 (R00965, EC 4.1.1.23). Catalysed by orotidine-5'-phosphate decarboxylase: pyrF (DAMO_2553), pyrF (DAMO_2833).

Cobalamin biosynthesis, cobyrinate a,c-diamide => cobalamin (module M00122, partly present)
1) Cob(II)yrinate a,c diamide <=> Adenosyl cobyrinate a,c diamide. 2 ATP + 2 Cob(II)yrinate a,c diamide + [Reduced NADPH---hemoprotein reductase] <=> 2 Triphosphate + 2 Adenosyl cobyrinate a,c diamide + [Oxidized NADPH---hemoprotein reductase] (R12184, EC 2.5.1.17). Catalysed by cob(I)alamin adenosyltransferase: DAMO_2863.
2) Adenosyl cobyrinate a,c diamide <=> Adenosyl cobyrinate hexaamide. Reaction R05225. No gene is listed for this step.
3) Adenosyl cobyrinate hexaamide <=> Adenosyl cobinamide. Reaction R07302. No gene is listed for this step.
4) Adenosyl cobinamide <=> Adenosyl cobinamide phosphate. Adenosyl cobinamide + ATP <=> Adenosyl cobinamide phosphate + ADP (R05221, EC 2.7.1.156). Catalysed by adenosylcobinamide kinase / adenosylcobinamide-phosphate guanylyltransferase: cobU (DAMO_2088). Alternatively: Adenosyl cobinamide + GTP <=> Adenosyl cobinamide phosphate + GDP (R06558, EC 2.7.1.156). Catalysed by adenosylcobinamide kinase / adenosylcobinamide-phosphate guanylyltransferase: cobU.
5) Adenosyl cobinamide phosphate <=> Adenosine-GDP-cobinamide. Adenosyl cobinamide phosphate + GTP <=> Adenosine-GDP-cobinamide + Diphosphate (R05222, EC 2.7.7.62). Catalysed by adenosylcobinamide kinase / adenosylcobinamide-phosphate guanylyltransferase: cobU.
6) New starting compound: Dimethylbenzimidazole <=> N1-(5-Phospho-alpha-D-ribosyl)-5,6-dimethylbenzimidazole. Nicotinate D-ribonucleotide + Dimethylbenzimidazole <=> Nicotinate + N1-(5-Phospho-alpha-D-ribosyl)-5,6-dimethylbenzimidazole + H+ (R04148, EC 2.4.2.21). Catalysed by nicotinate-nucleotide--dimethylbenzimidazole phosphoribosyltransferase: DAMO_2087.
7) N1-(5-Phospho-alpha-D-ribosyl)-5,6-dimethylbenzimidazole <=> alpha-Ribazole. Reaction R04594. No gene is listed for this step.
8) Adenosine-GDP-cobinamide + alpha-Ribazole <=> Cobamide coenzyme. Cobamide coenzyme + GMP <=> Adenosine-GDP-cobinamide + alpha-Ribazole (R05223, EC 2.7.8.26). Catalysed by adenosylcobinamide-GDP ribazoletransferase: DAMO_2086.

Pimeloyl-ACP biosynthesis, BioC-BioH pathway, malonyl-ACP => pimeloyl-ACP (module M00572, partly present)
1) Malonyl-[acyl-carrier protein] <=> Malonyl-[acp] methyl ester. Reaction R09543. No gene is listed for this step.
2) Malonyl-[acp] methyl ester <=> 3-Ketoglutaryl-[acp] methyl ester. Malonyl-[acp] methyl ester + Malonyl-[acyl-carrier protein] <=> 3-Ketoglutaryl-[acp] methyl ester + CO2 + Acyl-carrier protein (R10115, EC 2.3.1.179). Catalysed by 3-oxoacyl-[acyl-carrier-protein] synthase II: fabF.
3) 3-Ketoglutaryl-[acp] methyl ester <=> 3-Hydroxyglutaryl-[acp] methyl ester. 3-Ketoglutaryl-[acp] methyl ester + NADPH + H+ <=> 3-Hydroxyglutaryl-[acp] methyl ester + NADP+ (R10116, EC 1.1.1.100). Catalysed by 3-oxoacyl-[acyl-carrier protein] reductase: fabG, DAMO_0934.
4) 3-Hydroxyglutaryl-[acp] methyl ester <=> Enoylglutaryl-[acp] methyl ester. 3-Hydroxyglutaryl-[acp] methyl ester <=> Enoylglutaryl-[acp] methyl ester + H2O (R10117, EC 4.2.1.59). Catalysed by 3-hydroxyacyl-[acyl-carrier-protein] dehydratase: fabZ.
5) Enoylglutaryl-[acp] methyl ester <=> Glutaryl-[acp] methyl ester. Reaction R10118. No gene is listed for this step.
6) Glutaryl-[acp] methyl ester <=> 3-Ketopimeloyl-[acp] methyl ester. Glutaryl-[acp] methyl ester + Malonyl-[acyl-carrier protein] <=> 3-Ketopimeloyl-[acp] methyl ester + CO2 + Acyl-carrier protein (R10119, EC 2.3.1.179). Catalysed by 3-oxoacyl-[acyl-carrier-protein] synthase II: fabF.
7) 3-Ketopimeloyl-[acp] methyl ester <=> 3-Hydroxypimeloyl-[acp] methyl ester. 3-Ketopimeloyl-[acp] methyl ester + NADPH + H+ <=> 3-Hydroxypimeloyl-[acp] methyl ester + NADP+ (R10120, EC 1.1.1.100). Catalysed by 3-oxoacyl-[acyl-carrier protein] reductase: fabG, DAMO_0934.
8) 3-Hydroxypimeloyl-[acp] methyl ester <=> Enoylpimeloyl-[acp] methyl ester. 3-Hydroxypimeloyl-[acp] methyl ester <=> Enoylpimeloyl-[acp] methyl ester + H2O (R10121, EC 4.2.1.59). Catalysed by 3-hydroxyacyl-[acyl-carrier-protein] dehydratase: fabZ.
9) Enoylpimeloyl-[acp] methyl ester <=> Pimeloyl-[acyl-carrier protein] methyl ester. Reaction R10122. No gene is listed for this step.
10) Pimeloyl-[acyl-carrier protein] methyl ester <=> Pimeloyl-[acyl-carrier protein]. Reaction R09725. No gene is listed for this step.

Shikimate pathway, phosphoenolpyruvate + erythrose-4P => chorismate (module M00022, partly present)
1) Phosphoenolpyruvate + D-Erythrose 4-phosphate <=> 2-Dehydro-3-deoxy-D-arabino-heptonate 7-phosphate. Phosphoenolpyruvate + D-Erythrose 4-phosphate + H2O <=> 2-Dehydro-3-deoxy-D-arabino-heptonate 7-phosphate + Orthophosphate (R01826, EC 2.5.1.54). Catalysed by 3-deoxy-7-phosphoheptulonate synthase: aroF (DAMO_1204), aroF (DAMO_2966).
2) 2-Dehydro-3-deoxy-D-arabino-heptonate 7-phosphate <=> 3-Dehydroquinate. Reaction R03083. No gene is listed for this step.
3) 3-Dehydroquinate <=> 3-Dehydroshikimate. 3-Dehydroquinate <=> 3-Dehydroshikimate + H2O (R03084, EC 4.2.1.10). Catalysed by 3-dehydroquinate dehydratase II: aroQ (DAMO_1401).
4) 3-Dehydroshikimate <=> Shikimate. Shikimate + NADP+ <=> 3-Dehydroshikimate + NADPH + H+ (R02413, EC 1.1.1.25). Catalysed by shikimate dehydrogenase: aroE (DAMO_3014).
5) Shikimate <=> Shikimate 3-phosphate. Reaction R02412. No gene is listed for this step.
6) Shikimate 3-phosphate <=> 5-O-(1-Carboxyvinyl)-3-phosphoshikimate. Phosphoenolpyruvate + Shikimate 3-phosphate <=> Orthophosphate + 5-O-(1-Carboxyvinyl)-3-phosphoshikimate (R03460, EC 2.5.1.19). Catalysed by 3-phosphoshikimate 1-carboxyvinyltransferase: aroA (DAMO_1367).
7) 5-O-(1-Carboxyvinyl)-3-phosphoshikimate <=> Chorismate. 5-O-(1-Carboxyvinyl)-3-phosphoshikimate <=> Chorismate + Orthophosphate (R01714, EC 4.2.3.5). Catalysed by chorismate synthase: aroC (DAMO_1404).

Formaldehyde assimilation, serine pathway (module M00346, partly present)
1) Glycine <=> L-Serine. 5,10-Methylenetetrahydrofolate + Glycine + H2O <=> Tetrahydrofolate + L-Serine (R00945, EC 2.1.2.1). Catalysed by glycine hydroxymethyltransferase: glyA (DAMO_1077).
2) L-Serine <=> Hydroxypyruvate. Reaction R00588. No gene is listed for this step.
3) Hydroxypyruvate <=> D-Glycerate. Reaction R01388. No gene is listed for this step.
4) D-Glycerate <=> 2-Phospho-D-glycerate. D-Glycerate + ATP <=> 2-Phospho-D-glycerate + ADP (R08572, EC 2.7.1.165). Catalysed by glycerate 2-kinase: DAMO_1543.
5) 2-Phospho-D-glycerate <=> Phosphoenolpyruvate. Reaction R00658 (eno), as in step 2 of module M00003.
6) Phosphoenolpyruvate <=> Oxaloacetate. Reaction R00345 (ppcA), as in step 1 of module M00168.
7) Oxaloacetate <=> (S)-Malate. Reaction R00342 (mdh), as in step 2 of module M00168.
8) (S)-Malate <=> L-Malyl-CoA. Reaction R01256. No gene is listed for this step.
9) L-Malyl-CoA <=> Glyoxylate. Reaction R00473. No gene is listed for this step.
10) Glyoxylate <=> Glycine. Reaction R00588. No gene is listed for this step.

C5 isoprenoid biosynthesis, non-mevalonate pathway (module M00096, partly present)
1) D-Glyceraldehyde 3-phosphate + Pyruvate <=> 1-Deoxy-D-xylulose 5-phosphate. Reaction R05636. No gene is listed for this step.
2) 1-Deoxy-D-xylulose 5-phosphate <=> 2-C-Methyl-D-erythritol 4-phosphate. 2-C-Methyl-D-erythritol 4-phosphate + NADP+ <=> 1-Deoxy-D-xylulose 5-phosphate + NADPH + H+ (R05688, EC 1.1.1.267). Catalysed by 1-deoxy-D-xylulose-5-phosphate reductoisomerase: dxr (DAMO_2466).
3) 2-C-Methyl-D-erythritol 4-phosphate <=> 4-(Cytidine 5'-diphospho)-2-C-methyl-D-erythritol. Reaction R05633. No gene is listed for this step.
4) 4-(Cytidine 5'-diphospho)-2-C-methyl-D-erythritol <=> 2-Phospho-4-(cytidine 5'-diphospho)-2-C-methyl-D-erythritol. 4-(Cytidine 5'-diphospho)-2-C-methyl-D-erythritol + ATP <=> 2-Phospho-4-(cytidine 5'-diphospho)-2-C-methyl-D-erythritol + ADP (R05634, EC 2.7.1.148). Catalysed by 4-diphosphocytidyl-2-C-methyl-D-erythritol kinase: DAMO_0505.
5) 2-Phospho-4-(cytidine 5'-diphospho)-2-C-methyl-D-erythritol <=> 2-C-Methyl-D-erythritol 2,4-cyclodiphosphate. Reaction R05637. No gene is listed for this step.
6) 2-C-Methyl-D-erythritol 2,4-cyclodiphosphate <=> 1-Hydroxy-2-methyl-2-butenyl 4-diphosphate. 2-C-Methyl-D-erythritol 2,4-cyclodiphosphate + 2 Reduced ferredoxin <=> 1-Hydroxy-2-methyl-2-butenyl 4-diphosphate + H2O + 2 Oxidized ferredoxin (R08689, EC 1.17.7.1). Catalysed by (E)-4-hydroxy-3-methylbut-2-enyl-diphosphate synthase: ispG (DAMO_2468). Alternatively: 1-Hydroxy-2-methyl-2-butenyl 4-diphosphate + H2O + Oxidized flavodoxin <=> 2-C-Methyl-D-erythritol 2,4-cyclodiphosphate + Reduced flavodoxin (R10859, EC 1.17.7.3). Catalysed by (E)-4-hydroxy-3-methylbut-2-enyl-diphosphate synthase: ispG.
7) 1-Hydroxy-2-methyl-2-butenyl 4-diphosphate <=> Isopentenyl diphosphate. 1-Hydroxy-2-methyl-2-butenyl 4-diphosphate + 2 Reduced ferredoxin + 2 H+ <=> Isopentenyl diphosphate + 2 Oxidized ferredoxin + H2O (R05884, EC 1.17.7.4). Catalysed by 4-hydroxy-3-methylbut-2-en-1-yl diphosphate reductase: ispH (DAMO_1044).
8) Isopentenyl diphosphate <=> Dimethylallyl diphosphate. Reaction R01123. No gene is listed for this step.

Denitrification, nitrate => nitrogen (module M00529, partly present)
1) Nitrate <=> Nitrite. Nitrite + Acceptor + H2O <=> Nitrate + Reduced acceptor (R00798, EC 1.7.99.-). Catalysed by nitrate reductase / nitrite oxidoreductase, alpha subunit: narG (DAMO_0778); nitrate reductase / nitrite oxidoreductase, beta subunit: narH (DAMO_0776); nitrate reductase gamma subunit: narI (DAMO_0774); nitrate reductase (cytochrome): napA (DAMO_2411); nitrate reductase (cytochrome), electron transfer subunit: Putative periplasmic nitrate reductase (DAMO_2410).
  Alternative to step 1: Nitrate <=> Nitrite. 2 Ferrocytochrome + Nitrate <=> 2 Ferricytochrome + Nitrite + H2O (R03071, EC 1.9.6.1). Catalysed by nitrate reductase (cytochrome): napA.
2) Nitrite <=> Nitric oxide. Nitric oxide + H2O + Ferricytochrome c <=> Nitrite + Ferrocytochrome c + H+ (R00783, EC 1.7.2.1). Catalysed by nitrite reductase (NO-forming) / hydroxylamine reductase: nirS (DAMO_2415). Alternatively: Nitric oxide + H2O + Oxidized azurin <=> Nitrite + Reduced azurin + H+ (R00785, EC 1.7.2.1). Catalysed by nitrite reductase (NO-forming) / hydroxylamine reductase: nirS.
3) Nitric oxide <=> Nitrous oxide. 2 Nitric oxide + 2 Ferrocytochrome c + 2 H+ <=> Nitrous oxide + 2 Ferricytochrome c + H2O (R00294, EC 1.7.2.5). Catalysed by nitric oxide reductase subunit B: norZ (DAMO_1889).
4) Nitrous oxide <=> Nitrogen. Reaction R02804. No gene is listed for this step.

Pyrimidine deoxyribonucleotide biosynthesis, UDP => dTTP (module M00938, partly present)
1) UDP <=> dUDP. Reaction R02018 (DAMO_1179), as in step 7 of module M00053.
2) dUDP <=> dUTP. Reaction R02331 (ndk), as in step 8 of module M00053.
3) dUTP <=> dUMP. Reaction R02100. No gene is listed for this step.
4) dUMP <=> dTMP. 5,10-Methylenetetrahydrofolate + dUMP + NADPH + H+ <=> Tetrahydrofolate + dTMP + NADP+ (R06613, EC 2.1.1.148). Catalysed by thymidylate synthase (FAD): DAMO_1621.
5) dTMP <=> dTDP. ATP + dTMP <=> ADP + dTDP (R02094, EC 2.7.4.9). Catalysed by dTMP kinase: tmk (DAMO_1156).
6) dTDP <=> dTTP. ATP + dTDP <=> ADP + dTTP (R02093, EC 2.7.4.6). Catalysed by nucleoside-diphosphate kinase: ndk.

Menaquinone biosynthesis, futalosine pathway (module M00930, partly present)
1) Chorismate <=> 3-[(1-Carboxyvinyl)oxy]benzoate. Chorismate <=> 3-[(1-Carboxyvinyl)oxy]benzoate + H2O (R10666, EC 4.2.1.151). Catalysed by chorismate dehydratase: DAMO_2574.
2) 3-[(1-Carboxyvinyl)oxy]benzoate <=> 6-Amino-6-deoxyfutalosine. S-Adenosyl-L-methionine + 3-[(1-Carboxyvinyl)oxy]benzoate + H2O <=> 6-Amino-6-deoxyfutalosine + L-Methionine + HCO3- (R10667, EC 2.5.1.120). Catalysed by aminodeoxyfutalosine synthase: DAMO_1584.
3) 6-Amino-6-deoxyfutalosine <=> Futalosine. 6-Amino-6-deoxyfutalosine + H2O <=> Futalosine + Ammonia (R10695, EC 3.5.4.40). Catalysed by aminodeoxyfutalosine deaminase: DAMO_2575.
4) Futalosine <=> Dehypoxanthine futalosine. Reaction R08587. No gene is listed for this step.
5) Dehypoxanthine futalosine <=> Cyclic dehypoxanthine futalosine. Dehypoxanthine futalosine + S-Adenosyl-L-methionine <=> Cyclic dehypoxanthine futalosine + 5'-Deoxyadenosine + L-Methionine (R08588, EC 1.21.98.1). Catalysed by cyclic dehypoxanthinyl futalosine synthase: ThiH (DAMO_1578).
6) Cyclic dehypoxanthine futalosine <=> 1,4-Dihydroxy-6-naphthoate. Cyclic dehypoxanthine futalosine <=> 1,4-Dihydroxy-6-naphthoate + Glycerone (R08589, EC 4.1.99.29). Catalysed by 5,8-dihydroxy-2-naphthoate synthase: DAMO_2122.

Tryptophan biosynthesis, chorismate => tryptophan (module M00023, partly present)
1) Chorismate <=> Anthranilate. Reaction R00985 or R00986. No gene is listed for this step.
2) Anthranilate <=> N-(5-Phospho-D-ribosyl)anthranilate. N-(5-Phospho-D-ribosyl)anthranilate + Diphosphate <=> Anthranilate + 5-Phospho-alpha-D-ribose 1-diphosphate (R01073, EC 2.4.2.18). Catalysed by anthranilate phosphoribosyltransferase: trpD (DAMO_1417).
3) N-(5-Phospho-D-ribosyl)anthranilate <=> 1-(2-Carboxyphenylamino)-1-deoxy-D-ribulose 5-phosphate (R03509, EC 5.3.1.24). Catalysed by phosphoribosylanthranilate isomerase: trpF (DAMO_1415).
4) 1-(2-Carboxyphenylamino)-1-deoxy-D-ribulose 5-phosphate <=> Indoleglycerol phosphate. 1-(2-Carboxyphenylamino)-1-deoxy-D-ribulose 5-phosphate <=> Indoleglycerol phosphate + CO2 + H2O (R03508, EC 4.1.1.48). Catalysed by indole-3-glycerol phosphate synthase: trpC (DAMO_1416).
5) Indoleglycerol phosphate <=> L-Tryptophan. L-Serine + Indoleglycerol phosphate <=> L-Tryptophan + D-Glyceraldehyde 3-phosphate + H2O (R02722, EC 4.2.1.20). Catalysed by tryptophan synthase alpha chain: trpA (DAMO_1413); tryptophan synthase beta chain: trpB (DAMO_1414).

Pantothenate biosynthesis, valine/L-aspartate => pantothenate (module M00119, partly present)
1) L-Valine <=> 3-Methyl-2-oxobutanoic acid. Reaction R01214 (DAMO_2145, ilvE), as in step 5 of module M00019.
2) 3-Methyl-2-oxobutanoic acid <=> 2-Dehydropantoate. 5,10-Methylenetetrahydrofolate + 3-Methyl-2-oxobutanoic acid + H2O <=> Tetrahydrofolate + 2-Dehydropantoate (R01226, EC 2.1.2.11). Catalysed by 3-methyl-2-oxobutanoate hydroxymethyltransferase: panB (DAMO_2310).
3) 2-Dehydropantoate <=> (R)-Pantoate. (R)-Pantoate + NADP+ <=> 2-Dehydropantoate + NADPH + H+ (R02472, EC 1.1.1.169). Catalysed by 2-dehydropantoate 2-reductase: DAMO_3119.
4) New starting compound: L-Aspartate <=> beta-Alanine. Reaction R00489. No gene is listed for this step.
5) (R)-Pantoate + beta-Alanine <=> Pantothenate. ATP + (R)-Pantoate + beta-Alanine <=> AMP + Diphosphate + Pantothenate (R02473, EC 6.3.2.1). Catalysed by pantoate--beta-alanine ligase: panC (DAMO_2309).

Dissimilatory nitrate reduction, nitrate => ammonia (module M00530, partly present)
1) Nitrate <=> Nitrite. Reaction R00798 (narG, narH, narI, napA, Putative periplasmic nitrate reductase), as in step 1 of module M00529. Alternatively: Nitrate + Hydroquinone <=> Nitrite + Quinone + H2O (R09497, EC 1.7.5.1). Catalysed by nitrate reductase / nitrite oxidoreductase, alpha subunit: narG; nitrate reductase / nitrite oxidoreductase, beta subunit: narH; nitrate reductase gamma subunit: narI. Alternatively: Reaction R03071 (napA), as in the alternative to step 1 of module M00529.
2) Nitrite <=> Ammonia. Ammonia + 3 NAD+ + 2 H2O <=> Nitrite + 3 NADH + 3 H+ (R00787, EC 1.7.1.4). Catalysed by nitrite reductase [NAD(P)H] small subunit: DAMO_0864; nitrite reductase [NAD(P)H] large subunit: DAMO_0865.

Fatty acid biosynthesis, initiation (module M00082, partly present)
1) Acetyl-CoA <=> Malonyl-CoA. ATP + Acetyl-CoA + HCO3- <=> ADP + Orthophosphate + Malonyl-CoA (R00742, EC 6.4.1.2). Catalysed by acetyl-CoA carboxylase, biotin carboxylase subunit: accC (DAMO_1217).
2) Malonyl-CoA <=> Malonyl-[acyl-carrier protein]. Malonyl-CoA + Acyl-carrier protein <=> CoA + Malonyl-[acyl-carrier protein] (R01626, EC 2.3.1.39). Catalysed by [acyl-carrier-protein] S-malonyltransferase: fabD (DAMO_1436).
3) From the substrate of step 1: Acetyl-CoA <=> Acetyl-[acyl-carrier protein]. Reaction R01624. No gene is listed for this step.
4) Acetyl-[acyl-carrier protein] + Malonyl-[acyl-carrier protein] <=> Acetoacetyl-[acp]. Reaction R04355 (fabF), as in step 1 of module M00083.
  Alternative to steps 3-4: Acetyl-CoA + Malonyl-[acyl-carrier protein] <=> Acetoacetyl-[acp]. Acetyl-CoA + Malonyl-[acyl-carrier protein] <=> Acetoacetyl-[acp] + CoA + CO2 (R10707, EC 2.3.1.180). Catalysed by 3-oxoacyl-[acyl-carrier-protein] synthase III: fabH (DAMO_1437).

Molybdenum cofactor biosynthesis, GTP => molybdenum cofactor (module M00880, partly present)
1) GTP <=> (8S)-3',8-Cyclo-7,8-dihydroguanosine 5'-triphosphate. GTP + S-Adenosyl-L-methionine + Reduced acceptor <=> (8S)-3',8-Cyclo-7,8-dihydroguanosine 5'-triphosphate + 5'-Deoxyadenosine + L-Methionine + Acceptor (R09394, EC 4.1.99.22). Catalysed by GTP 3',8-cyclase: moaA (DAMO_2375).
